Citrate cycle (TCA cycle) in Saccharomyces cerevisiae S288C
Subsystem of Model Exported from COBRA Toolbox (hongzhonglu/yeast_GEM_multi_omics_analysis), a genome-scale metabolic model of Saccharomyces cerevisiae S288C. It holds 12 reactions and 21 genes.

reaction | equation | compartment | EC | gene rule | PMID
r_0452: fumarase, cytoplasmic | fumarate + H2O ⇌ (S)-malate | cytoplasm | - | FUM1 | -
r_0714: malate dehydrogenase, cytoplasmic | (S)-malate + NAD ⇌ H+ + NADH + oxaloacetate | cytoplasm | - | MDH2 | -
r_0658: isocitrate dehydrogenase (NAD+) | isocitrate + NAD → 2-oxoglutarate + carbon dioxide + NADH | cytoplasm | - | IDH1 and IDH2 | -
r_0832: oxoglutarate dehydrogenase (lipoamide) | 2-oxoglutarate + H+ + lipoamide → carbon dioxide + S(8)-succinyldihydrolipoamide | cytoplasm | - | (KGD2 and LPD1 and KGD1 and KGD4) or (KGD2 and LPD1 and KGD1) | -
r_0831: oxoglutarate dehydrogenase (dihydrolipoamide S-succinyltransferase) | coenzyme A + S(8)-succinyldihydrolipoamide → dihydrolipoamide + succinyl-CoA | cytoplasm | - | (KGD2 and LPD1 and KGD1 and KGD4) or (KGD2 and LPD1 and KGD1) | -
r_1022: succinate-CoA ligase (ADP-forming) | ADP + phosphate + succinyl-CoA → ATP + coenzyme A + succinate | cytoplasm | - | LSC2 and LSC1 | -
r_1021: succinate dehydrogenase (ubiquinone-6) | succinate + ubiquinone-6 ⇌ fumarate + ubiquinol-6 | cytoplasm | - | (SDH4 and SDH9 and SDH3 and SDH2) or (SDH4 and SDH3 and SDH1 and SDH2) or (SHH4 and SDH9 and SDH3 and SDH2) | -
r_0451: fumarase | fumarate + H2O ⇌ (S)-malate | cytoplasm | - | FUM1 | -
r_0713: malate dehydrogenase | (S)-malate + NAD ⇌ H+ + NADH + oxaloacetate | cytoplasm | - | MDH1 | -
r_0300: citrate synthase | acetyl-CoA + H2O + oxaloacetate → citrate + coenzyme A + H+ | cytoplasm | - | CIT1 or CIT3 | -
r_0715: malate dehydrogenase, peroxisomal | (S)-malate + NAD ⇌ H+ + NADH + oxaloacetate | cytoplasm | - | MDH3 | -
r_2131: isocitrate dehydrogenase | isocitrate + NADP(+) → 2-oxoglutarate + carbon dioxide + NADPH | cytoplasm | - | IDP1 | -